seed:Isoprenoid Biosynthesis/AcetylCoA to AcetoacetylCoA in Pseudomonas putida KT2440
Subsystem of Pseudomonas putida KT2440 merged with RP_model_1_4 (brsynth/rptools), a genome-scale metabolic model of Pseudomonas putida KT2440. It holds 11 reactions and 11 genes.

1. R1D0E6BA2, EC 2.2.1.7
   H(+) + pyruvate + D-glyceraldehyde 3-phosphate => CO2 + 1-deoxy-D-xylulose 5-phosphate  (cytoplasm)
   Genes: DXS_PSEPK
   Rhea 12605, 12606; KEGG R05636; MetaNetX MNXR97831

2. R44EABFA5, EC 1.1.1.267
   H(+) + NADPH + 1-deoxy-D-xylulose 5-phosphate => 2-C-methyl-D-erythritol 4-phosphate + NADP(+)  (cytoplasm)
   Genes: DXR_PSEPK
   Rhea 13717, 13718; KEGG R05688; MetaNetX MNXR97830

3. RA5E05149, EC 2.7.7.60
   H(+) + 2-C-methyl-D-erythritol 4-phosphate + CTP => diphosphate + 4-CDP-2-C-methyl-D-erythritol  (cytoplasm)
   Genes: ISPD_PSEPK
   Rhea 13429, 13430; KEGG R05633; MetaNetX MNXR96807

4. R6DC5ED65, EC 2.7.1.148
   4-CDP-2-C-methyl-D-erythritol + ATP => H(+) + 4-CDP-2-C-methyl-D-erythritol 2-phosphate + ADP  (cytoplasm)
   Genes: ISPE_PSEPK
   Rhea 18437, 18438; KEGG R05634; MetaNetX MNXR96558

5. R870CDBC7, EC 4.6.1.12
   4-CDP-2-C-methyl-D-erythritol 2-phosphate => 2-C-methyl-D-erythritol 2,4-cyclic diphosphate + CMP  (cytoplasm)
   Genes: ISPF_PSEPK
   Rhea 23864, 23865; KEGG R05637; MetaNetX MNXR101424

6. R43732CB3_1, EC 2.3.1.9
   CoA + acetoacetyl-CoA => 2 acetyl-CoA  (cytoplasm)
   Genes: FADA_PSEPK or Q88KS4_PSEPK
   Rhea 21036, 21037; KEGG R00238; MetaNetX MNXR95194

7. R43732CB3_2, EC 2.3.1.9
   CoA + acetoacetyl-CoA <=> 2 acetyl-CoA  (cytoplasm)
   Genes: Q88L84_PSEPK
   Rhea 21036, 21037; KEGG R00238; MetaNetX MNXR95194

8. R4D22A370, EC 5.3.3.2
   dimethylallyl diphosphate <=> isopentenyl diphosphate  (cytoplasm)
   Genes: Q88QC9_PSEPK
   Rhea 23284, 23285; KEGG R01123; MetaNetX MNXR100796

9. R4E5FD3D5, EC 2.5.1.10
   (2E)-geranyl diphosphate + isopentenyl diphosphate => diphosphate + (2E,6E)-farnesyl diphosphate  (cytoplasm)
   Genes: Q88QG6_PSEPK
   Rhea 19361, 19362; KEGG R02003; MetaNetX MNXR99634

10. RBCEFD4FC, EC 2.5.1.1
   dimethylallyl diphosphate + isopentenyl diphosphate => (2E)-geranyl diphosphate + diphosphate  (cytoplasm)
   Genes: Q88QG6_PSEPK
   Rhea 22408, 22409; KEGG R01658; MetaNetX MNXR97512

11. R5BA06EDB, EC 1.17.1.2
   H(+) + NADH + (2E)-4-hydroxy-3-methylbut-2-enyl diphosphate => H2O + NAD(+) + isopentenyl diphosphate  (cytoplasm)
   Genes: ISPH_PSEPK
   MetaNetX MNXR100874

Genes: DXS_PSEPK, FADA_PSEPK, Q88KS4_PSEPK, Q88L84_PSEPK, DXR_PSEPK, Q88QC9_PSEPK, Q88QG6_PSEPK, ISPH_PSEPK, ISPE_PSEPK, ISPF_PSEPK, ISPD_PSEPK